Glycine, serine and threonine metabolism in Porphyromonas asaccharolytica
Subsystem of 28123.0 (lanl/friendlyNets), a genome-scale metabolic model of Porphyromonas asaccharolytica. It holds 14 reactions and 15 genes.
The model file names no subsystems; reactions are grouped by the subsystem or pathway that their identifiers have in BiGG, VMH, KEGG or MetaCyc, so a group may be only a fragment of its pathway.

reaction | equation | compartment | EC | gene rule | PMID
rxn00337_c0: ATP:L-aspartate 4-phosphotransferase | ATP + L-Aspartate ⇌ 4-Phospho-L-aspartate + ADP | cytosol | 2.7.2.4 | EFR34951.1 | -
rxn01643_c0: L-Aspartate-4-semialdehyde:NADP+ oxidoreductase (phosphorylating) | NADPH + H+ + 4-Phospho-L-aspartate → NADP + Phosphate + L-Aspartate4-semialdehyde | cytosol | 1.2.1.11 | EFR34185.1 | -
rxn01301_c0: L-Homoserine:NAD+ oxidoreductase | NADH + H+ + L-Aspartate4-semialdehyde → L-Homoserine + NAD | cytosol | 1.1.1.3 | - | -
rxn00420_c0: O-phospho-L-serine phosphohydrolase | phosphoserine + H2O → Phosphate + L-Serine | cytosol | 3.1.3.3 | EFR35177.1 or EFR35451.1 | -
rxn00165_c0: L-serine ammonia-lyase | L-Serine → Pyruvate + NH3 | cytosol | 4.2.1.13, 4.3.1.17, 4.3.1.19 | EFR34084.1 and EFR34084.1 | -
rxn00692_c0: 5,10-Methylenetetrahydrofolate:glycine hydroxymethyltransferase | 5-10-Methylenetetrahydrofolate + H2O + Glycine ⇌ Tetrahydrofolate + L-Serine | cytosol | 2.1.2.1 | EFR34760.1 | -
rxn06600_c0: S-aminomethyldihydrolipoylprotein:(6S)-tetrahydrofolate aminomethyltransferase (ammonia-forming) | Tetrahydrofolate + S-Aminomethyldihydrolipoylprotein → NH3 + 5-10-Methylenetetrahydrofolate + Dihydrolipolprotein | cytosol | 2.1.2.10 | EFR35410.1 and EFR34143.1 | -
rxn06493_c0: dihydrolipoylprotein:NAD+ oxidoreductase | Dihydrolipolprotein + NAD ⇌ Lipoylprotein + NADH + H+ | cytosol | 1.8.1.4 | EFR34685.1 | -
rxn06377_c0: glycine:lipoylprotein oxidoreductase (decarboxylating and acceptor-aminomethylating) | Glycine + H+ + Lipoylprotein → S-Aminomethyldihydrolipoylprotein + CO2 | cytosol | 1.4.4.2 | EFR34632.1 | -
rxn01101_c0: 3-Phospho-D-glycerate:NAD+ 2-oxidoreductase | NAD + 3-Phosphoglycerate ⇌ 3-Phosphonooxypyruvate + NADH + H+ | cytosol | 1.1.1.95 | EFR34173.1 or EFR34459.1 | -
rxn02914_c0: 3-Phosphoserine:2-oxoglutarate aminotransferase | 2-Oxoglutarate + phosphoserine ⇌ L-Glutamate + 3-Phosphonooxypyruvate | cytosol | 2.6.1.52 | EFR34242.1 | -
rxn01068_c0: L-Threonine:NAD+ oxidoreductase | NAD + L-Threonine ⇌ L-2-Amino-acetoacetate + NADH + H+ | cytosol | 1.1.1.103 | EFR34817.1 | -
rxn00274_c0: Acetyl-CoA:glycine C-acetyltransferase | Acetyl-CoA + Glycine → CoA + L-2-Amino-acetoacetate | cytosol | 2.3.1.29 | EFR34743.1 | -
rxn00599_c0: Succinyl-CoA:glycine C-succinyl-transferase(decarboxylating) | Glycine + H+ + Succinyl-CoA → CoA + CO2 + 5-Aminolevulinate | cytosol | 2.3.1.37 | - | -